Alanine, aspartate and glutamate metabolism in Bifidobacterium asteroides PRL2011
Subsystem of KBase model GCF_000304215.1, a genome-scale metabolic model of Bifidobacterium asteroides PRL2011. It holds 11 reactions and 12 genes.
The model file names no subsystems; reactions are grouped by the subsystem or pathway that their identifiers have in BiGG, VMH, KEGG or MetaCyc, so a group may be only a fragment of its pathway.

1. Succinate-semialdehyde:NADP+ oxidoreductase, EC 1.2.1.16, 1.2.1.79
   H2O + NADP + 4-Oxobutanoate -> NADPH + Succinate + 2 H+  (cytosol)
   Genes: BAST_RS04040

2. Succinate-semialdehyde:NAD+ oxidoreductase, EC 1.2.1.16, 1.2.1.24
   H2O + NAD + 4-Oxobutanoate <-> NADH + Succinate + 2 H+  (cytosol)
   Genes: BAST_RS04040

3. L-Citrulline:L-aspartate ligase (AMP-forming), EC 6.3.4.5
   ATP + L-Aspartate + Citrulline <-> PPi + AMP + 2 H+ + L-Argininosuccinate  (cytosol)
   Genes: BAST_RS05355

4. 2-(Nomega-L-arginino)succinate arginine-lyase (fumarate-forming), EC 4.3.2.1
   L-Argininosuccinate <-> L-Arginine + Fumarate  (cytosol)
   Genes: BAST_RS05350

5. L-Aspartate:ammonia ligase (AMP-forming), EC 6.3.1.1, 6.3.5.4
   ATP + NH3 + L-Aspartate -> PPi + AMP + 2 H+ + L-Asparagine  (cytosol)

6. L-glutamine:D-fructose-6-phosphate isomerase (deaminating), EC 2.6.1.16
   L-Glutamine + D-fructose-6-phosphate <-> L-Glutamate + D-Glucosamine phosphate  (cytosol)
   Genes: BAST_RS06145

7. L-Glutamate:ammonia ligase (ADP-forming), EC 6.3.1.2
   ATP + NH3 + L-Glutamate -> ADP + Phosphate + L-Glutamine + H+  (cytosol)
   Genes: BAST_RS05450 and BAST_RS02695

8. L-Glutamine amidohydrolase, EC 3.5.1.2, 3.5.1.38, 6.3.5.4
   H2O + L-Glutamine -> NH3 + L-Glutamate  (cytosol)
   Genes: BAST_RS03460

9. L-Glutamate:NADP+ oxidoreductase (deaminating), EC 1.4.1.3, 1.4.1.4
   H2O + NADP + L-Glutamate <-> NADPH + NH3 + 2-Oxoglutarate + H+  (cytosol)
   Genes: BAST_RS06765

10. L-Aspartate:2-oxoglutarate aminotransferase, EC 2.6.1.1
   2-Oxoglutarate + L-Aspartate <-> L-Glutamate + Oxaloacetate  (cytosol)
   Genes: BAST_RS04670 and BAST_RS07375

11. L-Glutamate:NADP+ oxidoreductase (transaminating), EC 1.4.1.13
   NADP + 2 L-Glutamate <-> NADPH + 2-Oxoglutarate + L-Glutamine + H+  (cytosol)
   Genes: BAST_RS04370 and BAST_RS04365

Genes: BAST_RS04040, BAST_RS05350, BAST_RS06145, BAST_RS05450, BAST_RS02695, BAST_RS03460, BAST_RS06765, BAST_RS04670, BAST_RS07375, BAST_RS05355, BAST_RS04370, BAST_RS04365